# Nucleotide metabolism - Moraxella nasovis
KEGG pathway mns01232
Organism: Moraxella nasovis (Prokaryotes > Bacteria > other Gammaproteobacteria > Moraxella)
The steps and any description are KEGG's general ones. This genome's genes are matched to them by orthology.
Class: Pathway map

Deoxyribonucleotide biosynthesis, ADP/GDP/CDP/UDP => dATP/dGTP/dCTP/dUTP (module M00053, complete in this genome)
(1) ADP => dADP. dADP + Thioredoxin disulfide + H2O <=> Thioredoxin + ADP (R02017, EC 1.17.4.1). Catalysed by ribonucleoside-diphosphate reductase alpha chain: nrdA (LU293_00555); ribonucleoside-diphosphate reductase beta chain: nrdB (LU293_09285).
(2) dADP <=> dATP. ATP + dADP <=> ADP + dATP (R01137, EC 2.7.4.6). Catalysed by nucleoside-diphosphate kinase: ndk (LU293_01200).
(3) New starting compound: GDP => dGDP. dGDP + Thioredoxin disulfide + H2O <=> GDP + Thioredoxin (R02019, EC 1.17.4.1). Catalysed by ribonucleoside-diphosphate reductase alpha chain: nrdA; ribonucleoside-diphosphate reductase beta chain: nrdB.
(4) dGDP <=> dGTP. ATP + dGDP <=> ADP + dGTP (R01857, EC 2.7.4.6). Catalysed by nucleoside-diphosphate kinase: ndk.
(5) New starting compound: CDP => dCDP. dCDP + Thioredoxin disulfide + H2O <=> Thioredoxin + CDP (R02024, EC 1.17.4.1). Catalysed by ribonucleoside-diphosphate reductase alpha chain: nrdA; ribonucleoside-diphosphate reductase beta chain: nrdB.
(6) dCDP <=> dCTP. ATP + dCDP <=> ADP + dCTP (R02326, EC 2.7.4.6). Catalysed by nucleoside-diphosphate kinase: ndk.
(7) New starting compound: UDP <=> dUDP. dUDP + Thioredoxin disulfide + H2O <=> Thioredoxin + UDP (R02018, EC 1.17.4.1). Catalysed by ribonucleoside-diphosphate reductase alpha chain: nrdA; ribonucleoside-diphosphate reductase beta chain: nrdB.
(8) dUDP <=> dUTP. ATP + dUDP <=> ADP + dUTP (R02331, EC 2.7.4.6). Catalysed by nucleoside-diphosphate kinase: ndk.

Pyrimidine deoxyribonucleotide biosynthesis, UDP => dTTP (module M00938, complete in this genome)
(1) UDP <=> dUDP. Reaction R02018 (nrdA, nrdB), as in step 7 of module M00053.
(2) dUDP <=> dUTP. Reaction R02331 (ndk), as in step 8 of module M00053.
(3) dUTP => dUMP. dUTP + H2O <=> dUMP + Diphosphate (R02100, EC 3.6.1.23). Catalysed by dUTP diphosphatase: dut (LU293_07505).
(4) dUMP => dTMP. dUMP + 5,10-Methylenetetrahydrofolate <=> Dihydrofolate + dTMP (R02101, EC 2.1.1.45). Catalysed by thymidylate synthase: thyA (LU293_02635).
(5) dTMP => dTDP. ATP + dTMP <=> ADP + dTDP (R02094, EC 2.7.4.9). Catalysed by dTMP kinase: tmk (LU293_04670).
(6) dTDP <=> dTTP. ATP + dTDP <=> ADP + dTTP (R02093, EC 2.7.4.6). Catalysed by nucleoside-diphosphate kinase: ndk.

Guanine ribonucleotide biosynthesis, IMP => GDP,GTP (module M00050, complete in this genome)
(1) IMP => Xanthosine 5'-phosphate. IMP + NAD+ + H2O <=> Xanthosine 5'-phosphate + NADH + H+ (R01130, EC 1.1.1.205). Catalysed by IMP dehydrogenase: guaB (LU293_01785).
(2) Xanthosine 5'-phosphate => GMP. ATP + Xanthosine 5'-phosphate + Ammonia <=> AMP + Diphosphate + GMP (R01230, EC 6.3.5.2). Catalysed by GMP synthase (glutamine-hydrolysing): guaA (LU293_05020). Alternatively: ATP + Xanthosine 5'-phosphate + L-Glutamine + H2O <=> AMP + Diphosphate + GMP + L-Glutamate (R01231, EC 6.3.5.2). Catalysed by GMP synthase (glutamine-hydrolysing): guaA.
(3) GMP <=> GDP. ATP + GMP <=> ADP + GDP (R00332, EC 2.7.4.8). Catalysed by guanylate kinase: gmk (LU293_02985).
(4) GDP <=> GTP. ATP + GDP <=> ADP + GTP (R00330, EC 2.7.4.6). Catalysed by nucleoside-diphosphate kinase: ndk.

Pyrimidine ribonucleotide biosynthesis, UMP => UDP/UTP,CDP/CTP (module M00052, complete in this genome)
(1) UMP <=> UDP. ATP + UMP <=> ADP + UDP (R00158, EC 2.7.4.22). Catalysed by uridylate kinase: pyrH (LU293_01085).
(2) UDP <=> UTP. ATP + UDP <=> ADP + UTP (R00156, EC 2.7.4.6). Catalysed by nucleoside-diphosphate kinase: ndk.
(3) UTP => CTP. ATP + UTP + Ammonia <=> ADP + Orthophosphate + CTP (R00571, EC 6.3.4.2). Catalysed by CTP synthase: LU293_07855. Alternatively: ATP + UTP + L-Glutamine + H2O <=> ADP + Orthophosphate + CTP + L-Glutamate (R00573, EC 6.3.4.2). Catalysed by CTP synthase: LU293_07855.
(4) CTP <=> CDP. ATP + CDP <=> ADP + CTP (R00570, EC 2.7.4.6). Catalysed by nucleoside-diphosphate kinase: ndk.

Adenine ribonucleotide biosynthesis, IMP => ADP,ATP (module M00049, complete in this genome)
(1) IMP => N6-(1,2-Dicarboxyethyl)-AMP. GTP + IMP + L-Aspartate <=> GDP + Orthophosphate + N6-(1,2-Dicarboxyethyl)-AMP (R01135, EC 6.3.4.4). Catalysed by adenylosuccinate synthase: LU293_00605.
(2) N6-(1,2-Dicarboxyethyl)-AMP => AMP. N6-(1,2-Dicarboxyethyl)-AMP <=> Fumarate + AMP (R01083, EC 4.3.2.2). Catalysed by adenylosuccinate lyase: purB (LU293_01540).
(3) AMP <=> ADP. ATP + AMP <=> 2 ADP (R00127, EC 2.7.4.3). Catalysed by adenylate kinase: adk (LU293_08400).
(4) ADP <=> ATP. ATP + NDP <=> ADP + Nucleoside triphosphate (R00331, EC 2.7.4.6). Catalysed by nucleoside-diphosphate kinase: ndk.

Further reactions
  Adenine <=> AMP. AMP + Diphosphate <=> Adenine + 5-Phospho-alpha-D-ribose 1-diphosphate (R00190, EC 2.4.2.7). Catalysed by adenine phosphoribosyltransferase: LU293_00685.
  Hypoxanthine => IMP. IMP + Diphosphate <=> Hypoxanthine + 5-Phospho-alpha-D-ribose 1-diphosphate (R01132, EC 2.4.2.8). Catalysed by hypoxanthine phosphoribosyltransferase: hpt (LU293_08430).
  dGTP => Deoxyguanosine. dGTP + H2O <=> Deoxyguanosine + Triphosphate (R01856, EC 3.1.5.1). Catalysed by dGTPase: LU293_05160.
  Guanine => GMP. GMP + Diphosphate <=> Guanine + 5-Phospho-alpha-D-ribose 1-diphosphate (R01229, EC 2.4.2.8). Catalysed by hypoxanthine phosphoribosyltransferase: hpt.
  dGMP <=> dGDP. ATP + dGMP <=> ADP + dGDP (R02090, EC 2.7.4.8). Catalysed by guanylate kinase: gmk.
  Uracil => UMP. UMP + Diphosphate <=> Uracil + 5-Phospho-alpha-D-ribose 1-diphosphate (R00966, EC 2.4.2.9). Catalysed by uracil phosphoribosyltransferase: upp (LU293_05825).
  CMP <=> CDP. ATP + CMP <=> ADP + CDP (R00512, EC 2.7.4.25). Catalysed by CMP/dCMP kinase: cmk (LU293_08490).
  dUMP => dUDP. ATP + dUMP <=> ADP + dUDP (R02098, EC 2.7.4.9). Catalysed by dTMP kinase: tmk.
  dCMP <=> dCDP. ATP + dCMP <=> ADP + dCDP (R01665, EC 2.7.4.25). Catalysed by CMP/dCMP kinase: cmk.
  dCTP => dUTP. dCTP + H2O <=> dUTP + Ammonia (R02325, EC 3.5.4.13). Catalysed by dCTP deaminase: dcd (LU293_08535).
  dTTP => dTMP. dTTP + H2O <=> dTMP + Diphosphate (R11323, EC 3.6.1.9, 3.6.1.-). Catalysed by nucleoside triphosphate diphosphatase: mazG (LU293_05215); nucleoside triphosphate pyrophosphatase: LU293_03155.
  Xanthine => Xanthosine 5'-phosphate. Xanthosine 5'-phosphate + Diphosphate <=> Xanthine + 5-Phospho-alpha-D-ribose 1-diphosphate (R02142, EC 2.4.2.8). Catalysed by hypoxanthine phosphoribosyltransferase: hpt.
  ATP => AMP. ATP + H2O <=> AMP + Diphosphate (R00087, EC 3.6.1.9). Catalysed by nucleoside triphosphate diphosphatase: mazG.
  GTP => GMP. GTP + H2O <=> GMP + Diphosphate (R00426, EC 3.6.1.9). Catalysed by nucleoside triphosphate diphosphatase: mazG.
  UTP => UMP. UTP + H2O <=> UMP + Diphosphate (R00662, EC 3.6.1.9, 3.6.1.-). Catalysed by nucleoside triphosphate diphosphatase: mazG; nucleoside triphosphate pyrophosphatase: LU293_03155.
  CTP => CMP. CTP + H2O <=> CMP + Diphosphate (R00515, EC 3.6.1.9, 3.6.1.-). Catalysed by nucleoside triphosphate diphosphatase: mazG; nucleoside triphosphate pyrophosphatase: LU293_03155.
  XTP => Xanthosine 5'-phosphate. XTP + H2O <=> Xanthosine 5'-phosphate + Diphosphate (R02720, EC 3.6.1.66). Catalysed by XTP/dITP diphosphohydrolase: rdgB (LU293_05695).
  dIDP <=> dITP. ATP + dIDP <=> ADP + dITP (R03530, EC 2.7.4.6). Catalysed by nucleoside-diphosphate kinase: ndk.
  dITP => 2'-Deoxyinosine 5'-phosphate. dITP + H2O <=> 2'-Deoxyinosine 5'-phosphate + Diphosphate (R03531, EC 3.6.1.66). Catalysed by XTP/dITP diphosphohydrolase: rdgB.
  IDP <=> ITP. ATP + IDP <=> ADP + ITP (R00722, EC 2.7.4.6). Catalysed by nucleoside-diphosphate kinase: ndk.
  dAMP <=> dADP. ATP + dAMP <=> ADP + dADP (R01547, EC 2.7.4.3). Catalysed by adenylate kinase: adk.

Modules complete in this genome
  Adenine ribonucleotide biosynthesis, IMP => ADP,ATP (M00049)
  Guanine ribonucleotide biosynthesis, IMP => GDP,GTP (M00050)
  Pyrimidine ribonucleotide biosynthesis, UMP => UDP/UTP,CDP/CTP (M00052)
  Deoxyribonucleotide biosynthesis, ADP/GDP/CDP/UDP => dATP/dGTP/dCTP/dUTP (M00053)
  Pyrimidine deoxyribonucleotide biosynthesis, UDP => dTTP (M00938)
